blankName (saracardoso/Metabolic_Models): Bile acid biosynthesis (part 2 of 2)
Organism: Homo sapiens
230 reactions and 97 genes.

reaction | equation | compartment | EC | gene rule | PMID
MAR01456: Hydroxysteroid (17-Beta) Dehydrogenase 4 | (24R,25R)3alpha,7alpha,24-trihydroxy-5beta-cholestanoyl-CoA + 2 H+ + 2 NADPH + O2 → 3alpha,7alpha-dihydroxy-5beta-cholest-24-enoyl-CoA + 3 H2O + 2 NADP+ | peroxisome | - | HSD17B4 | -
MAR00059: Acyl-Coenzyme A Oxidase 2, Branched Chain | 3alpha,7alpha-dihydroxy-5beta-cholest-24-enoyl-CoA + FADH2 + 0.5 O2 → (24R,25R)3alpha,7alpha,24-trihydroxy-5beta-cholestanoyl-CoA + FAD | peroxisome | 1.3.3.6 | ACOX2 | 11181649
MAR01711: Peroxisomal Thiolase 2 | 7 3alpha,7alpha-dihydroxy-5beta-cholest-24-enoyl-CoA + 3 CO2 + 8 CoA + 2 H2O → 8 propanoyl-CoA + 7 Chenodeoxyglycocholoyl Coenzyme A | peroxisome | 2.7.7.4 | SCP2 | 1703300
MAR00084: Bile Acid Coenzyme A: Amino Acid N-Acyltransferase | glycine + Chenodeoxyglycocholoyl Coenzyme A → CoA + glycochenodeoxycholate | peroxisome | 2.3.1.65 | BAAT | -
MAR00069: Alpha-Methylacyl Coenzyme A Racemase (Reductase) | 25(R)DHCA-CoA + 0.5 O2 → 3alpha,7alpha-dihydroxy-5beta-cholest-24-enoyl-CoA + H2O | peroxisome | 5.1.99.4 | AMACR | -
MAR02953: Propionyl Coenzyme A C2-Trimethyltridecanoyltransferase | 25(R)DHCA-CoA + CoA + O2 → chenodeoxycholoyl-CoA + H2O + propanoyl-CoA | peroxisome | 2.3.1.154 | SCP2 | 10706581
MAR01727 | AMP + chenodeoxycholoyl-CoA + PPi → ATP + chenodiol + CoA | endoplasmic reticulum | 6.2.1.7 | SLC27A5 or SLC27A2 | 10749848, 10884298, 15026425, 438652, 6173037 Closed in the default model.
MAR01735 | cholesterol + H+ + NADPH + O2 → 24-hydroxycholesterol + H2O + NADP+ | cytosol | 1.14.13.98 | CYP46A1 | 14640697, 10377398
MAR01737 | 24-hydroxycholesterol + H+ + NADPH + O2 → cholest-5-ene-3beta,7alpha,24(S)-triol + H2O + NADP+ | cytosol | 1.14.13.99 | CYP39A1 | 10748047
MAR01738 | cholest-5-ene-3beta,7alpha,24(S)-triol + NAD+ → 4-cholesten-7alpha,24(S)-diol-3-one + H+ + NADH | cytosol | 1.1.1.181 | HSD3B7 | 12679481, 11067870
MAR01739 | 4-cholesten-7alpha,24(S)-diol-3-one + H+ + NADPH + O2 → 4-cholesten-7alpha,12alpha,24(S)-triol-3-one + H2O + NADP+ | cytosol | 1.14.13.95 | CYP8B1 | 10051404
MAR01740 | 4-cholesten-7alpha,12alpha,24(S)-triol-3-one + H+ + NADPH → 5beta-cholestan-7alpha,12alpha,24(S)-triol-3-one + NADP+ | cytosol | 1.3.1.3 | AKR1D1 | 7508385
MAR01742 | 5beta-cholestan-7alpha,12alpha,24(S)-triol-3-one + H+ + NADPH → 5beta-cholestan-3alpha,7alpha,12alpha,24(S)-tetrol + NADP+ | cytosol | 1.1.1.50 | AKR1C4 | 11158055
MAR01741 | 4-cholesten-7alpha,24(S)-diol-3-one + H+ + NADPH → 5beta-cholestan-7alpha,24(S)-diol-3-one + NADP+ | cytosol | 1.3.1.3 | AKR1D1 | 7508385
MAR01743 | 5beta-cholestan-7alpha,24(S)-diol-3-one + H+ + NADPH → 5beta-cholestan-3alpha,7alpha,24(S)-triol + NADP+ | cytosol | 1.1.1.50 | AKR1C4 | 11158055
MAR01746 | 5beta-cholestan-3alpha,7alpha,12alpha,24(S)-tetrol + H+ + NADPH + O2 → 5beta-cholestan-3alpha,7alpha,12alpha,24(S),27-pentol + H2O + NADP+ | mitochondria | 1.14.13.15 | CYP27A1 | 1708392, 2019602, 9660774
MAR01748 | 5beta-cholestan-3alpha,7alpha,12alpha,24(S),27-pentol + H+ + NADPH + O2 → 3alpha,7alpha,12alpha,24(S)-tetrahydroxy-5beta-cholestan-27-al + 2 H2O + NADP+ | mitochondria | 1.14.13.15 | CYP27A1 | 1708392, 9660774
MAR01750 | 3alpha,7alpha,12alpha,24(S)-tetrahydroxy-5beta-cholestan-27-al + NADPH + O2 → H2O + NADP+ + tetraHCA | mitochondria | 1.14.13.15 | CYP27A1 | 1708392, 9660774
MAR01747 | 5beta-cholestan-3alpha,7alpha,24(S)-triol + H+ + NADPH + O2 → 5beta-cholestan-3alpha,7alpha,24(S),27-tetrol + H2O + NADP+ | mitochondria | 1.14.13.15 | CYP27A1 | 1708392, 2019602, 9660774
MAR01749 | 5beta-cholestan-3alpha,7alpha,24(S),27-tetrol + H+ + NADPH + O2 → 3alpha,7alpha,24(S)-trihydroxy-5beta-cholestan-27-al + 2 H2O + NADP+ | mitochondria | 1.14.13.15 | CYP27A1 | 1708392, 9660774
MAR01751 | 3alpha,7alpha,24(S)-trihydroxy-5beta-cholestan-27-al + NADPH + O2 → 3,7,24THCA + H2O + NADP+ | mitochondria | 1.14.13.15 | CYP27A1 | 1708392, 9660774
MAR01754 | ATP + CoA + tetraHCA → 25(R)TetraHCA-CoA + AMP + PPi | cytosol | 6.2.1.7 | SLC27A5 or SLC27A2 | 10479480, 10749848, 11980911
MAR01756 | 3,7,24THCA + ATP + CoA → 3,7,24THCA-CoA + AMP + PPi | cytosol | 6.2.1.7 | SLC27A5 or SLC27A2 | 10479480, 10749848, 11980911
MAR01760 | 25(R)TetraHCA-CoA → (24R,25R)3alpha,7alpha,12alpha,24-tetrahydroxy-5beta-cholestanoyl-CoA | peroxisome | 5.1.99.4 | AMACR | 7649182, 11060344, 10655068
MAR01761 | 3,7,24THCA-CoA → (24R,25R)3alpha,7alpha,24-trihydroxy-5beta-cholestanoyl-CoA | peroxisome | 5.1.99.4 | AMACR | 7649182, 11060344, 10655068
MAR01762 | cholesterol + H+ + NADPH + O2 → 27-hydroxycholesterol + H2O + NADP+ | mitochondria | 1.14.13.15 | CYP27A1 | 1708392 Closed in the default model.
MAR01765 | 27-hydroxycholesterol + H+ + NADPH + O2 → cholest-5-ene-3beta,7alpha,27-triol + H2O + NADP+ | cytosol | 1.14.13.100 | CYP7B1 | 10588945 Closed in the default model.
MAR01766 | cholest-5-ene-3beta,7alpha,27-triol + NAD+ → 4-cholesten-7alpha,27-diol-3-one + H+ + NADH | cytosol | 1.1.1.181 | HSD3B7 | 12679481, 11067870
MAR01767 | 4-cholesten-7alpha,27-diol-3-one + H+ + NADPH + O2 → 4-cholesten-7alpha,12alpha,27-triol-3-one + H2O + NADP+ | cytosol | 1.14.13.95 | CYP8B1 | 10051404 Closed in the default model.
MAR01768 | 4-cholesten-7alpha,12alpha,27-triol-3-one + H+ + NADPH → 5beta-cholestan-7alpha,12alpha,27-triol-3-one + NADP+ | cytosol | 1.3.1.3 | AKR1D1 | 7508385 Closed in the default model.
MAR01770 | 5beta-cholestan-7alpha,12alpha,27-triol-3-one + H+ + NADPH → 5beta-cholestane-3alpha,7alpha,12alpha,26-tetrol + NADP+ | cytosol | 1.1.1.50 | AKR1C4 | 11158055 Closed in the default model.
MAR01769 | 4-cholesten-7alpha,27-diol-3-one + H+ + NADPH → 5beta-cholestan-7alpha,27-diol-3-one + NADP+ | cytosol | 1.3.1.3 | AKR1D1 | 7508385
MAR01771 | 5beta-cholestan-7alpha,27-diol-3-one + H+ + NADPH → 5beta-cholestane-3alpha,7alpha,26-triol + NADP+ | cytosol | 1.1.1.50 | AKR1C4 | 11158055
MAR01776 | cholesterol + H+ + NADPH + O2 → 25-hydroxycholesterol + H2O + NADP+ | endoplasmic reticulum | 1.14.99.38 | CH25H | 9852097
MAR01777 | 25-hydroxycholesterol + H+ + NADPH + O2 → cholest-5-ene-3beta,7alpha,25-triol + H2O + NADP+ | endoplasmic reticulum | 1.14.13.100 | CYP7B1 | 10588945 Closed in the default model.
MAR01781 | cholesterol + H+ + NADPH + O2 → 20-hydroxycholesterol + H2O + NADP+ | endoplasmic reticulum | 1.14.99.38 | CH25H | 9852097
MAR01783 | 20-hydroxycholesterol + NAD+ → 7alpha-hydroxycholest-4-en-3-one + H+ + NADH | endoplasmic reticulum | 1.1.1.145, 5.3.3.1 | HSD3B1 or HSD3B2 | 11067870, 11454857, 10599696, 1401999
MAR01784 | cholesterol + H+ + NADPH + O2 → 26-hydroxycholesterol + H2O + NADP+ | mitochondria | 1.14.99.38 | CH25H | 9852097
MAR03259: RE2814M | 26-hydroxycholesterol + NAD+ ⇌ H+ + NADH + 7alpha-hydroxycholest-4-en-3-one | mitochondria | 3.5.1.14 | - | -
MAR02881: Steroid Delta-Isomerase | NAD+ + 20-hydroxycholesterol ⇌ H+ + NADH + 7alpha-hydroxycholest-4-en-3-one | mitochondria | 5.3.3.1 | HSD3B1 or HSD3B2 | 10599696, 11067870, 11454857, 1401999
MAR01785 | cholesterol + H+ + NADPH + O2 → 26-hydroxycholesterol + H2O + NADP+ | endoplasmic reticulum | 1.14.99.38 | CH25H | 9852097
MAR01787 | 26-hydroxycholesterol + NAD+ → 7alpha-hydroxycholest-4-en-3-one + H+ + NADH | endoplasmic reticulum | - | - | - Closed in the default model.
MAR01574: Oxysterol 7Alpha-Hydroxylase | 26-hydroxycholesterol + H+ + NADPH + O2 → H2O + NADP+ + cholest-5-ene-3beta,7alpha,27-triol | endoplasmic reticulum | - | CYP7B1 | - Closed in the default model.
MAR01786 | cholesterol + H+ + NADPH + O2 → 26-hydroxycholesterol + H2O + NADP+ | cytosol | 1.14.99.38 | CH25H | 9852097
MAR01797 | 26-hydroxycholesterol + H+ + NADPH + O2 → cholest-5-ene-3beta,7alpha,27-triol + H2O + NADP+ | cytosol | 1.14.13.- | CYP2E1 or CYP27A1 | 11181760, 11067870, 11454857
MAR01810 | 5beta-cholestan-3alpha,7alpha,12alpha-triol + H+ + NADPH + O2 → 5beta-cholestane-3alpha,7alpha,12alpha,25-tetrol + H2O + NADP+ | endoplasmic reticulum | 1.14.13.67 | CYP3A4 | 11454857, 9931427, 10706592
MAR01811 | 5beta-cholestane-3alpha,7alpha,12alpha,25-tetrol + H+ + NADPH + O2 → 5beta-cholestane-3alpha,7alpha,12alpha,24s,25-pentol + H2O + NADP+ | endoplasmic reticulum | 1.14.13.15 | CYP27A1 | 11454857
MAR01813 | 3alpha,7alpha,12alpha,25-tetrahydroxy-5beta-cholestane-24-one + H+ + NADPH ⇌ 5beta-cholestane-3alpha,7alpha,12alpha,24s,25-pentol + NADP+ | endoplasmic reticulum | 1.1.1.- | HSD17B14 or HSD3B7 or DHRS2 or HTATIP2 or RDH10 or MDH1B or RDH12 or CBR4 or CTBP1 or RDH13 or BDH2 or HSD11B1L or SDR9C7 or SDR16C5 or HSD11B2 or SDR42E2 or SDR42E1 or WWOX or AKR1C1 or ADH5 or AKR1B10 or HSD17B11 or AKR1C4 or HSD17B8 or AKR1B15 or RDH14 | 9931427, 10706592
MAR01831 | cholate + H2O + NADP+ → 3alpha,12alpha-dihydroxy-5beta-cholanate + H+ + NADPH + O2 | endoplasmic reticulum | 1.14.13.17 | CYP7A1 | 12393855, 11344576
MAR01833 | 3alpha,12alpha-dihydroxy-5beta-cholanate + ATP + CoA ⇌ AMP + deoxycholoyl-CoA + PPi | endoplasmic reticulum | 6.2.1.7 | SLC27A5 or SLC27A2 | 6639941
MAR12188: UDP-Glucuronosyltransferase (UGT) ER (deoxycholic acid) | 3alpha,12alpha-dihydroxy-5beta-cholanate + UDP-glucuronate → UDP + Deoxycholic acid-24glucuronide, CDA-24G | endoplasmic reticulum | 2.4.1.17 | UGT2B7 or UGT2A1 | 23756265, 21995321 Closed in the default model.
MAR12192: UDP-Glucuronosyltransferase (UGT) ER (deoxycholic acid) | 3alpha,12alpha-dihydroxy-5beta-cholanate + UDP-glucuronate → UDP + Deoxycholic acid-3glucuronide, CDA-3G | endoplasmic reticulum | 2.4.1.17 | UGT2B7 or UGT2A1 | 23756265, 21995321 Closed in the default model.
MAR01840 | H+ + lithocholate + NADPH + O2 → 3alpha,12alpha-dihydroxy-5beta-cholanate + H2O + NADP+ | endoplasmic reticulum | 1.14.13.95 | CYP8B1 | 11980911 Closed in the default model.
MAR01841 | AMP + H+ + PPi + taurolithocholate → ATP + lithocholate + taurine | cytosol | 6.2.1.-, 2.3.1.65 | BAAT | 11980911, 11980911 Closed in the default model.
MAR01838 | 2 H+ + lithocholate + NADPH + O2 → H2O + hyodeoxycholate + NADP+ | cytosol | 1.14.13.97 | CYP3A4 | - Closed in the default model.
MAR12254: UDP-Glucuronosyltransferase (UGT) cytosolic (hyodeoxycholic acid) | hyodeoxycholate + UDP-glucuronate → H+ + UDP + Hyodeoxycholic acid-24glucuronide, HDCA-24G | cytosol | 2.4.1.17 | UGT2A3 or UGT2A1 or UGT1A3 | 10529008, 8244999, 21995321, 23756265 Closed in the default model.
MAR12258: UDP-Glucuronosyltransferase (UGT) cytosolic (hyodeoxycholic acid) | hyodeoxycholate + UDP-glucuronate → H+ + UDP + Hyodeoxycholic acid-6glucuronide, HDCA-6G | cytosol | 2.4.1.17 | UGT2A3 or UGT2B4 or UGT2B7 or UGT2A1 | 10529008, 8244999, 23756265 Closed in the default model.
MAR10121 | ATP + CoA + hyodeoxycholate → AMP + H+ + PPi + hyodeoxycholoyl-CoA | cytosol | 6.2.1.7 | - | -
MAR10122 | H2O + hyodeoxycholoyl-CoA → CoA + hyodeoxycholate | cytosol | - | - | - Closed in the default model.
MAR10124 | glycine + hyodeoxycholoyl-CoA → CoA + H+ + glycohyodeoxycholic acid | cytosol | - | - | -
MAR01839 | H+ + lithocholate + NADPH + O2 → 3alpha,12alpha-dihydroxy-5beta-cholanate + H2O + NADP+ | cytosol | 1.14.13.95 | CYP8B1 | 11980911 Closed in the default model.
MAR01844 | AMP + glycolithocholate + H+ + PPi ⇌ ATP + glycine + lithocholate | cytosol | 6.2.1.-, 2.3.1.65 | BAAT | 11980911, 11980911
MAR01670 | choloyl-CoA + glycine → CoA + glycocholate | cytosol | 2.3.1.65 | BAAT | 10884298, 12239217, 12543708, 15026425, 3741411, 6884990
MAR12236: Glycocholic acid sulfotransferase | glycocholate + PAPS → H+ + PAP + Glycocholic acid 3-sulfate | cytosol | 2.8.2.14 | SULT2A1 | 16949895, 19131563, 25210150 Closed in the default model.
MAR10446: Formation of Glycoursodeoxycholate | glycine + Ursodeoxycholyl Coenzyme A → CoA + glycoursodeoxycholate | cytosol | - | BAAT | 11344576, 6631218 Closed in the default model.
MAR10452: Transport of Bile Acid, Glycoursodeoxycholate, Active Transport | ATP [cytosol] + glycoursodeoxycholate [cytosol] + H2O [cytosol] → ADP [cytosol] + glycoursodeoxycholate [extracellular] + H+ [cytosol] + Pi [cytosol] | several | - | ABCB11 or ABCC3 or ABCC11 | 19498215
MAR12245: Glycoursodeoxycholic acid sulfotransferase | glycoursodeoxycholate + PAPS → H+ + PAP + Glycoursodeoxycholic acid 3-sulfate | cytosol | 2.8.2.14 | SULT2A1 | 16949895, 19131563, 25210150 Closed in the default model.
MAR10108 | glycine + hyocholoyl-CoA → CoA + H+ + glycohyocholic acid | cytosol | - | - | 12810727, 6884990
MAR10114 | glycine + dehydrocholoyl-CoA → CoA + H+ + glycodehydrocholic acid | cytosol | - | - | 12810727, 6884990
MAR10131 | glycine + ursodeoxycholoyl-CoA → CoA + glycoursodeoxycholate | cytosol | - | - | -
MAR12158: 3-dehydro-lithocholic acid formation | H+ + lithocholate + NADPH + O2 → 2 H2O + NADP+ + 3-dehydro-Lithocholate | cytosol | 1.14.13.97 | CYP3A4 | 15708356, 17263554 Closed in the default model.
MAR12272: UDP-Glucuronosyltransferase (UGT) cytosolic (lithocholic acid) | lithocholate + UDP-glucuronate → UDP + Lithocholic acid-24glucuronide, CDCA-24G | cytosol | 2.4.1.17 | UGT2A3 or UGT2B7 or UGT2A1 or UGT1A3 | 17058234, 23756265, 25210150 Closed in the default model.
MAR12276: UDP-Glucuronosyltransferase (UGT) cytosolic (lithocholic acid) | lithocholate + UDP-glucuronate → UDP + Lithocholic acid-3glucuronide, CDCA-3G | cytosol | 2.4.1.17 | UGT2A3 or UGT2B7 or UGT2A1 | 17058234, 23756265, 25210150, 16749861, 10529008, 21995321 Closed in the default model.
MAR12282: Lithocholic acid sulfotransferase | lithocholate + PAPS → H+ + PAP + Lithocholic acid 3-sulfate | cytosol | 2.8.2.14 | SULT2A1 | 16949895, 19131563, 25210150 Closed in the default model.
MAR01842 | AMP + H+ + PPi + taurolithocholate ⇌ ATP + lithocholate + taurine | peroxisome | 6.2.1.-, 2.3.1.65 | BAAT | 11980911, 11980911
MAR01843 | PAPS + taurolithocholate → H+ + PAP + sulfotaurolithocholate | cytosol | 2.8.2.14 | SULT2A1 | - Closed in the default model.
MAR01846 | glycolithocholate + PAPS → H+ + PAP + sulfoglycolithocholate | cytosol | 2.8.2.14 | SULT2A1 | -
MAR03908 | cysteine + O2 → 3-sulfinoalanine + 2 H+ | cytosol | 1.13.11.20 | CDO1 | 7524679
MAR03910 | 3-sulfinoalanine + 2 H+ → CO2 + hypotaurine | cytosol | 4.1.1.15, 4.1.1.29 | GAD1 or GAD2 or CSAD | 1516767, 6128735, 6956856 Closed in the default model.
MAR08063 | 2 3-sulfinoalanine + 2 H+ + O2 → 2 L-cysteate | cytosol | - | - | - Closed in the default model.
MAR08065 | H+ + L-cysteate → CO2 + taurine | cytosol | 4.1.1.15, 4.1.1.29 | GAD1 or GAD2 or CSAD | - Closed in the default model.
MAR04679 | cysteamine + O2 → H+ + hypotaurine | cytosol | 1.13.11.19 | ADO | 17153586, 17581819, 3657558
MAR08064 | 2 3-sulfinoalanine + 2 H+ + O2 → 2 L-cysteate | mitochondria | - | - | -
MAR01571: Cytochrome P450, Family 46, Subfamily A, Polypeptide 1 | cholesterol + H+ + NADPH + O2 → H2O + NADP+ + 24-hydroxycholesterol | endoplasmic reticulum | - | CYP46A1 | -
MAR01569: Oxysterol 7-Alpha-Hydroxylase | H+ + NADPH + O2 + 24-hydroxycholesterol → H2O + NADP+ + cholest-5-ene-3beta,7alpha,24(S)-triol | endoplasmic reticulum | 1.14.13.15 | CYP39A1 | - Closed in the default model.
MAR02895: 3Alpha-Hydroxysteroid 3-Dehydrogenase (Si-Specific) | 5beta-cholestane-3alpha,7alpha-diol + 2 NADP+ → 2 H+ + 2 NADPH + 7alpha-hydroxycholest-4-en-3-one | mitochondria | 1.1.1.50 | - | 11454857 Closed in the default model.
MAR10448: Formation of 7-Ketolithocholate | H+ + NADPH + O2 + Chenodeoxycholate → 2 H2O + NADP+ + 7-Ketolithocholate | cytosol | - | - | 11344576, 6631218
MAR10449: Formation of Ursodeoxycholate | H+ + NADPH + 7-Ketolithocholate → NADP+ + ursodeoxycholate | cytosol | - | - | 11344576, 6631218
MAR10450: Formation of Ursodeoxycholyl Coa | ATP + CoA + ursodeoxycholate → AMP + PPi + Ursodeoxycholyl Coenzyme A | cytosol | - | - | 11344576, 6631218 Closed in the default model.
MAR12305: Ursodeoxycholic acid sulfotransferase | PAPS + ursodeoxycholate → H+ + PAP + Ursodeoxycholic acid 3-sulfate | cytosol | 2.8.2.14 | SULT2A1 | 16949895, 19131563, 25210150
MAR10128 | ATP + CoA + ursodeoxycholate → AMP + PPi + ursodeoxycholoyl-CoA | cytosol | - | - | -
MAR10129 | H2O + ursodeoxycholoyl-CoA → CoA + H+ + ursodeoxycholate | cytosol | - | - | - Closed in the default model.
MAR12146: 3-dehydro-chenodehydroxycholic acid formation | H+ + NADPH + O2 + Chenodeoxycholate → 2 H2O + NADP+ + 3-Dehydrochenodeoxychollyc acid; 7oxo-3alpha-hydroxy-5beta-cholan-24-oic acid | cytosol | 1.14.13.97 | CYP3A4 | 15708356, 17263554 Closed in the default model.
MAR12168: UDP-Glucuronosyltransferase (UGT) (cholic acid) | cholate + UDP-glucuronate → UDP + Cholic acid-24glucuronide, CA-24G | endoplasmic reticulum | 2.4.1.17 | UGT2A1 | 10529008, 8244999, 21995321, 23756265 Closed in the default model.
MAR12174: UDP-Glucuronosyltransferase (UGT) cytosolic (chenodeoxycholic acid) | UDP-glucuronate + Chenodeoxycholate → UDP + Chenodeoxycholic acid-24glucuronide, CDCA-24G | cytosol | 2.4.1.17 | UGT2A3 or UGT2A1 or UGT1A3 | 17058234, 23756265, 25210150 Closed in the default model.
MAR12175: UDP-Glucuronosyltransferase (UGT) (chenodeoxycholic acid) | UDP-glucuronate + Chenodeoxycholate → UDP + Chenodeoxycholic acid-24glucuronide, CDCA-24G | endoplasmic reticulum | 2.4.1.17 | UGT2A3 or UGT2A1 or UGT1A3 | 17058234, 23756265, 25210150 Closed in the default model.
MAR12178: UDP-Glucuronosyltransferase (UGT) cytosolic (chenodeoxycholic acid) | UDP-glucuronate + Chenodeoxycholate → UDP + Chenodeoxycholic acid-3glucuronide, CDCA-3G | cytosol | 2.4.1.17 | UGT2A3 or UGT2B7 or UGT2A1 | 17058234, 23756265, 25210150, 16749861, 10529008 Closed in the default model.
MAR12179: UDP-Glucuronosyltransferase (UGT) ER (chenodeoxycholic acid) | UDP-glucuronate + Chenodeoxycholate → UDP + Chenodeoxycholic acid-3glucuronide, CDCA-3G | endoplasmic reticulum | 2.4.1.17 | UGT2A3 or UGT2B7 or UGT2A1 | 17058234, 23756265, 25210150, 16749861, 10529008 Closed in the default model.
MAR12183: Chenodeoxycholic acid 6alpha-hydroxylase | H+ + NADPH + O2 + Chenodeoxycholate → H2O + NADP+ + Hyocholic acid; gamma-Muricholate | cytosol | 1.14.13.97 | CYP3A4 | 10216279, 17263554 Closed in the default model.
MAR12246: UDP-Glucuronosyltransferase (UGT) cytosolic (hyocholic acid) | UDP-glucuronate + Hyocholic acid; gamma-Muricholate → UDP + Hyocholic acid-24glucuronide, HCA-24G | cytosol | 2.4.1.17 | UGT2A3 or UGT2B7 or UGT2A1 | 10529008, 8244999, 21995321, 23756265 Closed in the default model.
MAR12250: UDP-Glucuronosyltransferase (UGT) cytosolic (hyocholic acid) | UDP-glucuronate + Hyocholic acid; gamma-Muricholate → UDP + Hyocholic acid-6glucuronide, HCA-6G | cytosol | 2.4.1.17 | UGT2B4 or UGT2B7 | 10529008, 8244999, 23756265 Closed in the default model.
MAR12247: UDP-Glucuronosyltransferase (UGT) (hyocholic acid) | UDP-glucuronate + Hyocholic acid; gamma-Muricholate → UDP + Hyocholic acid-24glucuronide, HCA-24G | endoplasmic reticulum | 2.4.1.17 | UGT2A3 or UGT2B7 or UGT2A1 | 10529008, 8244999, 21995321, 23756265 Closed in the default model.
MAR12251: UDP-Glucuronosyltransferase (UGT) ER (hyocholic acid) | UDP-glucuronate + Hyocholic acid; gamma-Muricholate → UDP + Hyocholic acid-6glucuronide, HCA-6G | endoplasmic reticulum | 2.4.1.17 | UGT2B4 or UGT2B7 | 10529008, 8244999, 23756265 Closed in the default model.
MAR12255: UDP-Glucuronosyltransferase (UGT) (hyodeoxycholic acid) | UDP-glucuronate + hyodeoxycholate → H+ + UDP + Hyodeoxycholic acid-24glucuronide, HDCA-24G | endoplasmic reticulum | 2.4.1.17 | UGT2A3 or UGT2A1 or UGT1A3 | 10529008, 8244999, 21995321, 23756265 Closed in the default model.
MAR12259: UDP-Glucuronosyltransferase (UGT) ER (hyodeoxycholic acid) | UDP-glucuronate + hyodeoxycholate → H+ + UDP + Hyodeoxycholic acid-6glucuronide, HDCA-6G | endoplasmic reticulum | 2.4.1.17 | UGT2A3 or UGT2B4 or UGT2B7 or UGT2A1 | 10529008, 8244999, 23756265 Closed in the default model.
MAR12273: UDP-Glucuronosyltransferase (UGT) ER (lithocholic acid) | lithocholate + UDP-glucuronate → UDP + Lithocholic acid-24glucuronide, CDCA-24G | endoplasmic reticulum | 2.4.1.17 | UGT2A3 or UGT2B7 or UGT2A1 or UGT1A3 | 17058234, 23756265, 25210150 Closed in the default model.
MAR12277: UDP-Glucuronosyltransferase (UGT) ER (lithocholic acid) | lithocholate + UDP-glucuronate → UDP + Lithocholic acid-3glucuronide, CDCA-3G | endoplasmic reticulum | 2.4.1.17 | UGT2A3 or UGT2B7 or UGT2A1 | 17058234, 23756265, 25210150, 16749861, 10529008, 21995321 Closed in the default model.
MAR12293: Taurodeoxycholic acid sulfotransferase | PAPS + taurodeoxycholate → H+ + PAP + Taurodeoxycholic acid 3-sulfate | cytosol | 2.8.2.14 | SULT2A1 | 16949895, 19131563, 25210150 Closed in the default model.
MAR10080 | ATP + CoA + alpha-muricholic acid → AMP + PPi + alpha-muricholoyl-CoA | cytosol | - | - | 17404808, 19498215 Closed in the default model.
MAR10092 | H2O + alpha-muricholoyl-CoA → CoA + H+ + alpha-muricholic acid | cytosol | - | - | 12810727, 6884990 Closed in the default model.
MAR10094 | ATP + CoA + beta-muricholic acid → AMP + PPi + beta-muricholoyl-CoA | cytosol | 6.2.1.7 | - | 12810727, 6884990 Closed in the default model.
MAR10095 | H2O + beta-muricholoyl-CoA → CoA + H+ + beta-muricholic acid | cytosol | - | - | 12810727, 6884990 Closed in the default model.
MAR10097 | ATP + CoA + omega-muricholic acid → AMP + PPi + omega-muricholoyl-CoA | cytosol | 6.2.1.7 | - | 12810727, 6884990
MAR10098 | H2O + omega-muricholoyl-CoA → CoA + H+ + omega-muricholic acid | cytosol | - | - | 12810727, 6884990 Closed in the default model.
MAR10105 | ATP + CoA + hyocholic acid → AMP + PPi + hyocholoyl-CoA | cytosol | 6.2.1.7 | - | 12810727, 6884990
MAR10106 | H2O + hyocholoyl-CoA → CoA + H+ + hyocholic acid | cytosol | - | - | 12810727, 6884990 Closed in the default model.
MAR10111 | ATP + CoA + dehydrocholic acid → AMP + PPi + dehydrocholoyl-CoA | cytosol | 6.2.1.7 | - | 12810727, 6884990
MAR10112 | H2O + dehydrocholoyl-CoA → CoA + H+ + dehydrocholic acid | cytosol | - | - | 12810727, 6884990 Closed in the default model.